One subsystem of iABA974 (AzizBenA/iABA974_SoF1_GEM), a genome-scale metabolic model of an organism or community that the file does not name: 3 reactions and 2 genes.
The model file names no subsystems; reactions are grouped by the subsystem or pathway that their identifiers have in BiGG, VMH, KEGG or MetaCyc, so a group may be only a fragment of its pathway.

reaction | equation | compartment | EC | gene rule | PMID
Hydroxymethylglutaryl-CoA lyase | Hydroxymethylglutaryl CoA -> Acetoacetate + Acetyl-CoA | cytosol | 4.1.3.4 | AAFOLC_02845 | -
MECDPDH4E | 2-C-methyl-D-erythritol 2,4-cyclodiphosphate + Reduced ferredoxin + H+ <-> Oxidized ferredoxin + 1-hydroxy-2-methyl-2-(E)-butenyl 4-diphosphate + H2O | cytosol | - | AAFOLC_03380 | -
2C-methyl-D-erythritol 2,4 cyclodiphosphate dehydratase | 2-C-methyl-D-erythritol 2,4-cyclodiphosphate + NADPH -> 1-hydroxy-2-methyl-2-(E)-butenyl 4-diphosphate + H2O + NADP+ | cytosol | - | AAFOLC_03380 | -

Subsystem: Terpenoid backbone biosynthesis